Glycolysis / Gluconeogenesis - Brucella abortus BDW
KEGG pathway babb00010
Organism: Brucella abortus BDW (Prokaryotes > Bacteria > Alphaproteobacteria > Brucella)
Genes are placed on KEGG's reference pathway by orthology. The organism may not use every step.
Class: Metabolism > Carbohydrate metabolism

Glycolysis is the process of converting glucose into pyruvate and generating small amounts of ATP (energy) and NADH (reducing power). It is a central pathway that produces important precursor metabolites: six-carbon compounds of glucose-6P and fructose-6P and three-carbon compounds of glycerone-P, glyceraldehyde-3P, glycerate-3P, phosphoenolpyruvate, and pyruvate. Acetyl-CoA, another important precursor metabolite, is produced by oxidative decarboxylation of pyruvate. When the enzyme genes of this pathway are examined in completely sequenced genomes, the reaction steps of three-carbon compounds from glycerone-P to pyruvate form a conserved core module, which is found in almost all organisms and which sometimes contains operon structures in bacterial genomes. Gluconeogenesis is a synthesis pathway of glucose from noncarbohydrate precursors. It is essentially a reversal of glycolysis with minor variations of alternative paths.

## Gluconeogenesis, oxaloacetate => fructose-6P (module M00003, complete in this genome)
Step 1: Oxaloacetate => Phosphoenolpyruvate. ATP + Oxaloacetate <=> ADP + Phosphoenolpyruvate + CO2 (R00341, EC 4.1.1.49). Catalysed by phosphoenolpyruvate carboxykinase (ATP): pckA (DK48_95).
Step 2: Phosphoenolpyruvate <=> 2-Phospho-D-glycerate. 2-Phospho-D-glycerate <=> Phosphoenolpyruvate + H2O (R00658, EC 4.2.1.11). Catalysed by enolase 1/2/3: eno (DK48_981).
Step 3: 2-Phospho-D-glycerate <=> 3-Phospho-D-glycerate (R01518, EC 5.4.2.11). Catalysed by 2,3-bisphosphoglycerate-dependent phosphoglycerate mutase: gpm1 (DK48_2842).
Step 4: 3-Phospho-D-glycerate <=> 3-Phospho-D-glyceroyl phosphate. ATP + 3-Phospho-D-glycerate <=> ADP + 3-Phospho-D-glyceroyl phosphate (R01512, EC 2.7.2.3). Catalysed by phosphoglycerate kinase: DK48_429.
Step 5: 3-Phospho-D-glyceroyl phosphate <=> D-Glyceraldehyde 3-phosphate. D-Glyceraldehyde 3-phosphate + Orthophosphate + NAD+ <=> 3-Phospho-D-glyceroyl phosphate + NADH + H+ (R01061, EC 1.2.1.12). Catalysed by glyceraldehyde 3-phosphate dehydrogenase (phosphorylating): gap (DK48_430).
Step 6: D-Glyceraldehyde 3-phosphate <=> Glycerone phosphate (R01015, EC 5.3.1.1). Catalysed by triosephosphate isomerase (TIM): tpiA (DK48_976).
Step 7: Glycerone phosphate + D-Glyceraldehyde 3-phosphate <=> D-Fructose 1,6-bisphosphate. D-Fructose 1,6-bisphosphate <=> Glycerone phosphate + D-Glyceraldehyde 3-phosphate (R01068, EC 4.1.2.13). Catalysed by fructose-bisphosphate aldolase, class II: fba (DK48_2336).
Step 8: D-Fructose 1,6-bisphosphate => D-Fructose 6-phosphate. D-Fructose 1,6-bisphosphate + H2O <=> D-Fructose 6-phosphate + Orthophosphate (R00762, EC 3.1.3.11). Catalysed by fructose-1,6-bisphosphatase I: DK48_2337; fructose-1,6-bisphosphatase II / sedoheptulose-1,7-bisphosphatase: glpX (DK48_852).

## Pyruvate oxidation, pyruvate => acetyl-CoA (module M00307, complete in this genome)
Step 1: Pyruvate + Thiamin diphosphate => 2-(alpha-Hydroxyethyl)thiamine diphosphate. Pyruvate + Thiamin diphosphate <=> 2-(alpha-Hydroxyethyl)thiamine diphosphate + CO2 (R00014, EC 1.2.4.1). Catalysed by pyruvate dehydrogenase E1 component subunit alpha: pdhA (DK48_984); pyruvate dehydrogenase E1 component subunit beta: DK48_985.
Step 2: 2-(alpha-Hydroxyethyl)thiamine diphosphate + Enzyme N6-(lipoyl)lysine <=> [Dihydrolipoyllysine-residue acetyltransferase] S-acetyldihydrolipoyllysine + Thiamin diphosphate (R03270, EC 1.2.4.1). Catalysed by pyruvate dehydrogenase E1 component subunit alpha: pdhA; pyruvate dehydrogenase E1 component subunit beta: DK48_985.
Step 3: [Dihydrolipoyllysine-residue acetyltransferase] S-acetyldihydrolipoyllysine <=> Acetyl-CoA + Enzyme N6-(dihydrolipoyl)lysine. Acetyl-CoA + Enzyme N6-(dihydrolipoyl)lysine <=> CoA + [Dihydrolipoyllysine-residue acetyltransferase] S-acetyldihydrolipoyllysine (R02569, EC 2.3.1.12). Catalysed by pyruvate dehydrogenase E2 component (dihydrolipoyllysine-residue acetyltransferase): DK48_2655, DK48_986.
* Alternative to steps 1-3: Pyruvate => Acetyl-CoA. Pyruvate + CoA + NAD+ <=> Acetyl-CoA + CO2 + NADH + H+ (R00209, EC 1.2.1.104). Catalysed by pyruvate dehydrogenase E1 component subunit alpha: pdhA; pyruvate dehydrogenase E1 component subunit beta: DK48_985; dihydrolipoyl dehydrogenase: lpdA (DK48_258), lpdA (DK48_3119), lpdA (DK48_987); pyruvate dehydrogenase E2 component (dihydrolipoyllysine-residue acetyltransferase): DK48_2655, DK48_986.
Step 4: Enzyme N6-(dihydrolipoyl)lysine <=> Enzyme N6-(lipoyl)lysine. Enzyme N6-(dihydrolipoyl)lysine + NAD+ <=> Enzyme N6-(lipoyl)lysine + NADH + H+ (R07618, EC 1.8.1.4). Catalysed by dihydrolipoyl dehydrogenase: lpdA.

## Glycolysis (Embden-Meyerhof pathway), glucose => pyruvate (module M00001, partly present)
Step 1: alpha-D-Glucose => alpha-D-Glucose 6-phosphate. ATP + alpha-D-Glucose <=> ADP + alpha-D-Glucose 6-phosphate (R01786, EC 2.7.1.2). Catalysed by glucokinase: glk (DK48_2845).
Step 2: alpha-D-Glucose 6-phosphate <=> D-Fructose 6-phosphate (R13199, EC 5.3.1.9). Catalysed by glucose-6-phosphate isomerase: DK48_1790.
Step 3: D-Fructose 6-phosphate => D-Fructose 1,6-bisphosphate. Reaction R00756 or R05805. No gene is listed for this step.
Step 4: D-Fructose 1,6-bisphosphate <=> Glycerone phosphate + D-Glyceraldehyde 3-phosphate. Reaction R01068 (fba), as in step 7 of module M00003.
Step 5: Glycerone phosphate <=> D-Glyceraldehyde 3-phosphate. Reaction R01015 (tpiA), as in step 6 of module M00003.
Step 6: D-Glyceraldehyde 3-phosphate <=> 3-Phospho-D-glyceroyl phosphate. Reaction R01061 (gap), as in step 5 of module M00003.
Step 7: 3-Phospho-D-glyceroyl phosphate <=> 3-Phospho-D-glycerate. Reaction R01512 (DK48_429), as in step 4 of module M00003.
Step 8: 3-Phospho-D-glycerate <=> 2-Phospho-D-glycerate. Reaction R01518 (gpm1), as in step 3 of module M00003.
Step 9: 2-Phospho-D-glycerate <=> Phosphoenolpyruvate. Reaction R00658 (eno), as in step 2 of module M00003.
Step 10: Phosphoenolpyruvate => Pyruvate. ATP + Pyruvate <=> ADP + Phosphoenolpyruvate (R00200, EC 2.7.1.40). Catalysed by pyruvate kinase: pyk (DK48_410).

## Further reactions
* alpha-D-Glucose <=> beta-D-Glucose (R01602, EC 5.1.3.3). Catalysed by aldose 1-epimerase: galm (DK48_1248).
* beta-D-Glucose => beta-D-Glucose 6-phosphate. ATP + beta-D-Glucose <=> ADP + beta-D-Glucose 6-phosphate (R01600, EC 2.7.1.2). Catalysed by glucokinase: glk.
* alpha-D-Glucose 6-phosphate <=> beta-D-Glucose 6-phosphate (R02739, EC 5.3.1.9). Catalysed by glucose-6-phosphate isomerase: DK48_1790.
* alpha-D-Glucose 6-phosphate <=> beta-D-Fructose 6-phosphate (R02740, EC 5.3.1.9). Catalysed by glucose-6-phosphate isomerase: DK48_1790.
* Pyruvate <=> Phosphoenolpyruvate. ATP + Pyruvate + Orthophosphate <=> AMP + Phosphoenolpyruvate + Diphosphate (R00206, EC 2.7.9.1). Catalysed by pyruvate, orthophosphate dikinase: ppdK (DK48_1595).
* Acetate => Acetyl-CoA. ATP + Acetate + CoA <=> AMP + Diphosphate + Acetyl-CoA (R00235, EC 6.2.1.1). Catalysed by acetyl-CoA synthetase: DK48_3050, acs (DK48_359).
* Acetaldehyde <=> Acetate. Acetaldehyde + NAD+ + H2O <=> Acetate + NADH + H+ (R00710, EC 1.2.1.3). Catalysed by aldehyde dehydrogenase (NAD+): DK48_1910, aldA (DK48_2148), DK48_2877.
* Acetaldehyde <=> Acetate. Acetaldehyde + NADP+ + H2O <=> Acetate + NADPH + H+ (R00711, EC 1.2.1.-). Catalysed by aldehyde dehydrogenase: DK48_1911.
* Ethanol <=> Acetaldehyde. Ethanol + NAD+ <=> Acetaldehyde + NADH + H+ (R00754, EC 1.1.1.1). Catalysed by S-(hydroxymethyl)glutathione dehydrogenase / alcohol dehydrogenase: DK48_1979; alcohol dehydrogenase, propanol-preferring: DK48_1051, DK48_1909.
* D-Glucose 1-phosphate <=> alpha-D-Glucose 6-phosphate (R00959, EC 5.4.2.2). Catalysed by phosphoglucomutase: pgm (DK48_2049).

## Modules complete in this genome
* Glycolysis, core module involving three-carbon compounds (M00002)
* Gluconeogenesis, oxaloacetate => fructose-6P (M00003)
* Pyruvate oxidation, pyruvate => acetyl-CoA (M00307)
